Gut microbiome atlas model msp_0019: Riboflavin metabolism
Organism: Bacteroides faecis (metagenomic species pangenome msp_0019)
11 reactions.
The model file names no subsystems; reactions are grouped by the subsystem or pathway that their identifiers have in BiGG, VMH, KEGG or MetaCyc, so a group may be only a fragment of its pathway.

1. GTP 7,8-8,9-dihydrolase (pyrophosphate-forming), EC 3.5.4.25
   3 H2O + GTP => PPi + Formate + H+ + 2,5-Diamino-6-(5'-phosphoribosylamino)-4-pyrimidineone  (cytosol)

2. 2,5-Diamino-6-hydroxy-4-(5-phosphoribosylamino)-pyrimidine, EC 3.5.4.26
   H2O + H+ + 2,5-Diamino-6-(5'-phosphoribosylamino)-4-pyrimidineone => NH3 + 5-Amino-6--5-phosphoribosylaminouracil  (cytosol)

3. 5-amino-6-(5-phosphoribitylamino)uracil:NADP+ 1'-oxidoreductase, EC 1.1.1.193
   NADPH + H+ + 5-Amino-6--5-phosphoribosylaminouracil => NADP + 5-Amino-6--5-phosphoribitylaminouracil  (cytosol)

4. pyrimidine phosphatase, EC 3.1.3.-
   H2O + 5-Amino-6--5-phosphoribitylaminouracil => Phosphate + H+ + 4--1-D-Ribitylamino-5-aminouracil  (cytosol)

5. 6,7-Dimethyl-8-(1-D-ribityl)lumazine:6,7-dimethyl-8-(1-D-ribityl), EC 2.5.1.9
   4--1-D-Ribitylamino-5-aminouracil + 3-4-dihydroxy-2-butanone4-phosphate <=> 2 H2O + Phosphate + H+ + 6-7-Dimethyl-8--1-D-ribityllumazine  (cytosol)

6. 6,7-Dimethyl-8-(1-D-ribityl)lumazine:6,7-dimethyl-8-(1-D-ribityl), EC 2.5.1.9
   2 6-7-Dimethyl-8--1-D-ribityllumazine => Riboflavin + 4--1-D-Ribitylamino-5-aminouracil  (cytosol)

7. ATP:riboflavin 5'-phosphotransferase, EC 2.7.1.26
   ATP + Riboflavin => ADP + FMN  (cytosol)

8. FAD nucleotidohydrolase, EC 3.6.1.9, 3.6.1.18
   AMP + FMN => H2O + FAD  (cytosol)

9. ATP:FMN adenylyltransferase, EC 2.7.7.2
   ATP + FMN => PPi + FAD  (cytosol)

10. Riboflavin-5-phosphate phosphohydrolase (acid optimum), EC 3.1.3.2
   H2O + FMN => Phosphate + H+ + Riboflavin  (cytosol)

11. 3,4-Dihydroxy-2-butanone 4-phosphate synthase, EC 4.1.99.12
   D-Ribulose5-phosphate => Formate + H+ + 3-4-dihydroxy-2-butanone4-phosphate  (cytosol)